One subsystem of Achromobacter xylosoxidans GCA_027529585.1 (cristalzucsd/Achromobacter_xylosoxidans), a genome-scale metabolic model of Achromobacter xylosoxidans: 19 reactions and 24 genes.
The model file names no subsystems; reactions are grouped by the subsystem or pathway that their identifiers have in BiGG, VMH, KEGG or MetaCyc, so a group may be only a fragment of its pathway.

- D-Fructose 1,6-bisphosphate + H2O → Phosphate + D-Fructose 6-phosphate in the cytoplasm. Fructose-bisphosphatase (EC 3.1.3.11), encoded by G_MCZ8385541__46__1. Rhea 11067, 11065; MetaNetX MNXR99465.
- D-Glucose 6-phosphate ⇌ D-Fructose 6-phosphate in the cytoplasm. Glucose-6-phosphate isomerase (EC 5.3.1.9), encoded by G_MCZ8387632__46__1 or G_MCZ8387162__46__1. MetaNetX MNXR102535.
- D-Fructose 6-phosphate ⇌ Glyceraldehyde 3-phosphate + Dihydroxyacetone in the cytoplasm. Fructose 6-phosphate aldolase (EC 4.1.2), encoded by G_MCZ8383578__46__1. Rhea 28002, 28003; MetaNetX MNXR99075.
- D-Fructose 1,6-bisphosphate ⇌ Dihydroxyacetone phosphate + Glyceraldehyde 3-phosphate in the cytoplasm. Fructose-bisphosphate aldolase (EC 4.1.2.13), encoded by G_MCZ8387519__46__1. Rhea 14729, 14732; KEGG R01068; MetaNetX MNXR99459.
- Dihydroxyacetone phosphate ⇌ Glyceraldehyde 3-phosphate in the cytoplasm. Triose-phosphate isomerase (EC 5.3.1.1), encoded by G_MCZ8387864__46__1. Rhea 18587, 18588; KEGG R01015; MetaNetX MNXR104918.
- NAD+ + Glyceraldehyde 3-phosphate + Phosphate ⇌ 3-Phospho-D-glyceroyl phosphate + H+ + NADH in the cytoplasm. Glyceraldehyde-3-phosphate dehydrogenase (EC 1.2.1.12, 1.2.1.59), encoded by G_MCZ8387567__46__1. Rhea 10303, 10300; KEGG R01061; MetaNetX MNXR100040.
- 3-Phospho-D-glycerate + ATP ⇌ 3-Phospho-D-glyceroyl phosphate + ADP in the cytoplasm. Phosphoglycerate kinase (EC 2.7.2.3), encoded by G_MCZ8387566__46__1. Rhea 14801, 14804; KEGG R01512; MetaNetX MNXR102538.
- H+ + ATP + D-Glucose 1-phosphate → ADPglucose + Diphosphate in the cytoplasm. Glucose-1-phosphate adenylyltransferase (EC 2.7.7.27), no gene assigned. Rhea 12122, 12121; KEGG R00948; MetaNetX MNXR100243.
- ADPglucose → H+ + ADP + Glycogen in the cytoplasm. Glycogen synthase (ADPGlc) (EC 2.4.1.21), encoded by G_MCZ8384683__46__1. MetaNetX MNXR100223.
- Glycogen → Branching glycogen in the cytoplasm. 1,4-alpha-glucan branching enzyme (glycogen -> bglycogen) (EC 2.4.1.18), encoded by G_MCZ8384686__46__1. MetaNetX MNXR100155.
- Branching glycogen → Glycogen in the cytoplasm. Glycogen debranching enzyme (bglycogen -> glycogen) (EC 2.4.1.18), encoded by G_MCZ8384686__46__1. MetaNetX MNXR100155.
- D-Glucose 1-phosphate + H2O → Phosphate + D-Glucose in the cytoplasm. Glucose-1-phosphatase (EC 3.1.3.10), no gene assigned. Rhea 19933, 19936; KEGG R00304; MetaNetX MNXR99844.
- D-Glycerate 2-phosphate ⇌ Phosphoenolpyruvate + H2O in the cytoplasm. Enolase (EC 4.2.1.11), encoded by G_MCZ8388233__46__1 or G_MCZ8386676__46__1. Rhea 10166, 10165; KEGG R00658; MetaNetX MNXR97932.
- Phosphoenolpyruvate + H+ + ADP → ATP + Pyruvate in the cytoplasm. Pyruvate kinase (EC 2.7.1.40), encoded by G_MCZ8385339__46__1. Rhea 18160, 18159; KEGG R00200; MetaNetX MNXR103371.
- ATP + H2O + Pyruvate → Phosphoenolpyruvate + 2 H+ + Phosphate + AMP in the cytoplasm. Phosphoenolpyruvate synthase (EC 2.7.9.2), encoded by G_MCZ8388084__46__1 or G_MCZ8386769__46__1 or G_MCZ8385091__46__1. Rhea 11364, 11367; KEGG R00199; MetaNetX MNXR103140.
- NAD+ + Pyruvate + CoA → Acetyl-CoA + NADH + CO2 in the cytoplasm. Pyruvate dehydrogenase (EC 1.8.1.4, 1.2.1.51, 1.2.4.1, 2.3.1.12), encoded by (G_MCZ8385837__46__1 or G_MCZ8387705__46__1 or G_MCZ8387705__46__1 or G_MCZ8385044__46__1 or G_MCZ8385044__46__1) and G_MCZ8385043__46__1 and G_MCZ8385042__46__1 and G_MCZ8384434__46__1. Rhea 28043, 28045; KEGG R00209; MetaNetX MNXR102425.
- H2O + D-Glucose 1-phosphate → D-Glucose + Phosphate in the periplasm. Glucose-1-phosphatase (EC 3.1.3.10), no gene assigned. Rhea 19933, 19936; KEGG R00304; MetaNetX MNXR99844.
- D-Glycerate 2-phosphate ⇌ 3-Phospho-D-glycerate in the cytoplasm. Phosphoglycerate mutase (EC 5.4.2.1, 5.4.2.11, 5.4.2.12), encoded by G_MCZ8384534__46__1. Rhea 15902, 15903; KEGG R01518; MetaNetX MNXR102547.
- H2O + D-Glucose 6-phosphate → Phosphate + D-Glucose in the cytoplasm. Glucose-6-phosphate phosphatase (EC 3.1.3.9, 3.1.3.58), encoded by G_MCZ8386613__46__1. Rhea 16691, 16689; KEGG R00303; MetaNetX MNXR99912.

Subsystem: Glycolysis / Gluconeogenesis